SRR9220559.asm1 (Gibbons-Lab/2021_microbiome_course_data): Aromatic Compound degradation
Organism: an organism or community that the file does not name
8 reactions and 7 genes.
The model file names no subsystems; reactions are grouped by the subsystem or pathway that their identifiers have in BiGG, VMH, KEGG or MetaCyc, so a group may be only a fragment of its pathway.

1. Benzyl alcohol dehydrogenase, EC 1.1.1.1, 1.1.1.21, 1.1.1.90
   Benzyl alcohol + NAD+ <-> Benzaldehyde + H+ + NADH  (cytosol)
   Genes: k141_207_36

2. Benzaldehyde dehydrogenase, EC 1.2.1.28, 1.2.1.29
   Benzaldehyde + H2O + NAD+ <-> Benzoate + 2 H+ + NADH  (cytosol)
   Genes: k141_41_32

3. Benzylsuccinate synthase, EC 4.1.99.11
   Fumarate + Toluene <-> Benzylsuccinate  (cytosol)
   Genes: k141_137_17 and k141_177_20

4. Benzylsuccinate CoA-transferase, EC 2.8.3.15
   Benzylsuccinate + Succinyl-CoA <-> Benzylsuccinyl-CoA + Succinate  (cytosol)
   Genes: k141_49_85

5. Benzylsuccinyl-CoA dehydrogenase
   Benzylsuccinyl-CoA + FAD <-> FADH2 + E-Phenylitaconyl-CoA  (cytosol)

6. Phenylitaconyl-CoA hydratase, EC 4.2.1.-
   H2O + E-Phenylitaconyl-CoA <-> (Hydroxymethylphenyl)succinyl-CoA  (cytosol)
   Genes: k141_32_100

7. 2-[hydroxy(phenyl)methyl]-succinyl-CoA dehydrogenase
   (Hydroxymethylphenyl)succinyl-CoA + NAD+ <-> H+ + NADH + O-Succinylbenzoyl-CoA  (cytosol)
   Genes: k141_227_130

8. 4-hydroxybenzaldehyde dehydrogenase, EC 1.2.1.28, 1.2.1.64
   4-Hydroxybenzaldehyde + H2O + NAD+ <-> 4-Hydroxybenzoate + 2 H+ + NADH  (cytosol)
   Genes: k141_41_32

Genes: k141_207_36, k141_41_32, k141_49_85, k141_137_17, k141_177_20, k141_227_130, k141_32_100